Carbon fixation in photosynthetic organisms - Rhodococcus sp. SGAir0479
KEGG pathway rhsq00710
Organism: Rhodococcus sp. SGAir0479 (Prokaryotes > Bacteria > Actinomycetota > Rhodococcus)
Genes are placed on KEGG's reference pathway by orthology. The organism may not use every step.
Only part of this genome's gene assignments is listed here.
Class: Metabolism > Energy metabolism

## Reactions
3-Phospho-D-glyceroyl phosphate => D-Glyceraldehyde 3-phosphate. D-Glyceraldehyde 3-phosphate + Orthophosphate + NAD+ <=> 3-Phospho-D-glyceroyl phosphate + NADH + H+ (R01061, EC 1.2.1.12). Catalysed by glyceraldehyde 3-phosphate dehydrogenase (phosphorylating): gap (E7742_06760).
D-Glyceraldehyde 3-phosphate + Glycerone phosphate => D-Fructose 1,6-bisphosphate. D-Fructose 1,6-bisphosphate <=> Glycerone phosphate + D-Glyceraldehyde 3-phosphate (R01068, EC 4.1.2.13). Catalysed by fructose-bisphosphate aldolase, class II: fbaA (E7742_15520).
D-Fructose 1,6-bisphosphate => D-Fructose 6-phosphate. D-Fructose 1,6-bisphosphate + H2O <=> D-Fructose 6-phosphate + Orthophosphate (R00762, EC 3.1.3.11). Catalysed by fructose-1,6-bisphosphatase II: glpX (E7742_02460).
D-Erythrose 4-phosphate + Glycerone phosphate => Sedoheptulose 1,7-bisphosphate. Sedoheptulose 1,7-bisphosphate <=> Glycerone phosphate + D-Erythrose 4-phosphate (R01829, EC 4.1.2.13). Catalysed by fructose-bisphosphate aldolase, class II: fbaA.
D-Erythrose 4-phosphate + D-Fructose 6-phosphate => Sedoheptulose 7-phosphate + D-Glyceraldehyde 3-phosphate. Sedoheptulose 7-phosphate + D-Glyceraldehyde 3-phosphate <=> D-Erythrose 4-phosphate + D-Fructose 6-phosphate (R08575, EC 2.2.1.2). Catalysed by transaldolase: tal (E7742_06815).
